E. coli iJR904 (bioasp/meneco-pp): Methionine Metabolism
Organism: an organism or community that the file does not name
12 reactions.
The model file names no subsystems; reactions are grouped by the subsystem or pathway that their identifiers have in BiGG, VMH, KEGG or MetaCyc, so a group may be only a fragment of its pathway.

reaction | equation | compartment | EC | gene rule | PMID
HSST: Homoserine O-succinyltransferase | hom-L + Succinyl-CoA → O-Succinyl-L-homoserine + CoA | cytosol | 2.3.1.46 | - | -
SHSL1: O-succinylhomoserine lyase (L-cysteine) | cys-L + O-Succinyl-L-homoserine → Succinate + H+ + cyst-L | cytosol | 2.5.1.48 | - | -
CYSTL: Cystathionine b-lyase | cyst-L + H2O → Pyruvate + hcys-L + Ammonium | cytosol | 4.4.1.8 | - | -
HCYSMT: Homocysteine S-methyltransferase | S-Adenosyl-L-methionine + hcys-L → H+ + met-L + S-Adenosyl-L-homocysteine | cytosol | 2.1.1, 2.1.1.10 | - | -
AHCYSNS: S-adenosylhomocysteine nucleosidase | S-Adenosyl-L-homocysteine + H2O → S-Ribosyl-L-homocysteine + Adenine | cytosol | 3.2.2.9 | - | -
RHCCE: S-ribosylhomocysteine cleavage enzyme | S-Ribosyl-L-homocysteine → 4,5-dihydroxy-2,3-pentanedione + hcys-L | cytosol | 4.4.1.21 | - | -
DHPTDCs: 4,5-dihydroxy-2,3-pentanedione cyclization (spontaneous) | 4,5-dihydroxy-2,3-pentanedione → H2O + 4-hydroxy-5-methyl-3(2H)-furanone | cytosol | - | - | -
HCYSMT2: Homocysteine Methyltransferase | hcys-L + S-Methyl-L-methionine → H+ + 2 met-L | cytosol | 2.1.1.10 | - | -
METAT: Methionine adenosyltransferase | ATP C10H12N5O13P3 + H2O + met-L → Diphosphate + Phosphate + S-Adenosyl-L-methionine | cytosol | 2.5.1.6 | - | -
METS: Methionine synthase | 5-Methyltetrahydrofolate + hcys-L → H+ + 5,6,7,8-Tetrahydrofolate + met-L | cytosol | 2.1.1.13 | - | -
METSOXR1: L-methionine-S-oxide reductase | metsox-S-L + Reduced thioredoxin → H2O + Oxidized thioredoxin + met-L | cytosol | 1.8.4.13, 1.8.4.14 | - | -
METSOXR2: L-methionine-R-sulfoxide reductase | metsox-R-L + Reduced thioredoxin → H2O + Oxidized thioredoxin + met-L | cytosol | 1.8.4.14 | - | -